A KEGG organism pathway
Organism: Microbacterium sp. BDGP8 (Prokaryotes > Bacteria > Actinomycetota > Microbacterium)
Genes are placed on KEGG's reference pathway by orthology. The organism may not use every step.
Only part of this genome's gene assignments is listed here. (part 1 of 2)

## Reaction sequence 1 (genes listed for only part of it)
Step 1: 5-Phospho-alpha-D-ribose 1-diphosphate <=> 1-(5-Phospho-D-ribosyl)-ATP. 1-(5-Phospho-D-ribosyl)-ATP + Diphosphate <=> ATP + 5-Phospho-alpha-D-ribose 1-diphosphate (R01071, EC 2.4.2.17). Catalysed by ATP phosphoribosyltransferase: hisG (P6897_08655).
Step 2: 1-(5-Phospho-D-ribosyl)-ATP <=> Phosphoribosyl-AMP. Reaction R04035.
Step 3: Phosphoribosyl-AMP <=> 5-(5-Phospho-D-ribosylaminoformimino)-1-(5-phosphoribosyl)-imidazole-4-carboxamide. Phosphoribosyl-AMP + H2O <=> 5-(5-Phospho-D-ribosylaminoformimino)-1-(5-phosphoribosyl)-imidazole-4-carboxamide (R04037, EC 3.5.4.19). Catalysed by phosphoribosyl-AMP cyclohydrolase: hisI (P6897_08645).
Step 4: 5-(5-Phospho-D-ribosylaminoformimino)-1-(5-phosphoribosyl)-imidazole-4-carboxamide <=> N-(5'-Phospho-D-1'-ribulosylformimino)-5-amino-1-(5''-phospho-D-ribosyl)-4-imidazolecarboxamide. Reaction R04640.
Step 5: N-(5'-Phospho-D-1'-ribulosylformimino)-5-amino-1-(5''-phospho-D-ribosyl)-4-imidazolecarboxamide <=> D-erythro-1-(Imidazol-4-yl)glycerol 3-phosphate. N-(5'-Phospho-D-1'-ribulosylformimino)-5-amino-1-(5''-phospho-D-ribosyl)-4-imidazolecarboxamide + L-Glutamine <=> D-erythro-1-(Imidazol-4-yl)glycerol 3-phosphate + 1-(5'-Phosphoribosyl)-5-amino-4-imidazolecarboxamide + L-Glutamate (R04558, EC 4.3.2.10). Catalysed by imidazole glycerol-phosphate synthase subunit HisH: hisH (P6897_05135).
Step 6: D-erythro-1-(Imidazol-4-yl)glycerol 3-phosphate <=> 3-(Imidazol-4-yl)-2-oxopropyl phosphate. Reaction R03457.
Step 7: 3-(Imidazol-4-yl)-2-oxopropyl phosphate <=> L-Histidinol phosphate. Reaction R03243.
Step 8: L-Histidinol phosphate <=> L-Histidinol. L-Histidinol phosphate + H2O <=> L-Histidinol + Orthophosphate (R03013, EC 3.1.3.15). Catalysed by histidinol-phosphatase: P6897_07310.
Step 9: L-Histidinol <=> L-Histidinal. L-Histidinol + NAD+ <=> L-Histidinal + NADH + H+ (R03012, EC 1.1.1.23). Catalysed by histidinol dehydrogenase: hisD (P6897_06100).
Step 10: L-Histidinal <=> L-Histidine. L-Histidinal + H2O + NAD+ <=> L-Histidine + NADH + H+ (R01163, EC 1.1.1.23). Catalysed by histidinol dehydrogenase: hisD.

## Reaction sequence 2 (genes listed for only part of it)
Step 1: 5-Phospho-alpha-D-ribose 1-diphosphate + L-Glutamine <=> 5-Phosphoribosylamine. 5-Phosphoribosylamine + Diphosphate + L-Glutamate <=> L-Glutamine + 5-Phospho-alpha-D-ribose 1-diphosphate + H2O (R01072, EC 2.4.2.14). Catalysed by amidophosphoribosyltransferase: purF (P6897_01185).
Step 2: 5-Phosphoribosylamine <=> 5'-Phosphoribosylglycinamide. Reaction R04144.
Step 3: 5'-Phosphoribosylglycinamide <=> 5'-Phosphoribosyl-N-formylglycinamide. Reaction R04325 or R06974.
Step 4: 5'-Phosphoribosyl-N-formylglycinamide <=> 2-(Formamido)-N1-(5'-phosphoribosyl)acetamidine. ATP + 5'-Phosphoribosyl-N-formylglycinamide + L-Glutamine + H2O <=> ADP + Orthophosphate + 2-(Formamido)-N1-(5'-phosphoribosyl)acetamidine + L-Glutamate (R04463, EC 6.3.5.3). Catalysed by phosphoribosylformylglycinamidine synthase subunit PurS: purS (P6897_01055); phosphoribosylformylglycinamidine synthase subunit PurQ / glutaminase: purQ (P6897_01050); phosphoribosylformylglycinamidine synthase subunit PurL: purL (P6897_00890).
Step 5: 2-(Formamido)-N1-(5'-phosphoribosyl)acetamidine <=> Aminoimidazole ribotide. ATP + 2-(Formamido)-N1-(5'-phosphoribosyl)acetamidine <=> ADP + Orthophosphate + Aminoimidazole ribotide (R04208, EC 6.3.3.1). Catalysed by phosphoribosylformylglycinamidine cyclo-ligase: purM (P6897_01180).
Step 6: Aminoimidazole ribotide <=> 5-Carboxyamino-1-(5-phospho-D-ribosyl)imidazole. Reaction R07404.
Step 7: 5-Carboxyamino-1-(5-phospho-D-ribosyl)imidazole <=> 1-(5-Phospho-D-ribosyl)-5-amino-4-imidazolecarboxylate. Reaction R07405.
Step 8: 1-(5-Phospho-D-ribosyl)-5-amino-4-imidazolecarboxylate <=> 1-(5'-Phosphoribosyl)-5-amino-4-(N-succinocarboxamide)-imidazole. Reaction R04591.
Step 9: 1-(5'-Phosphoribosyl)-5-amino-4-(N-succinocarboxamide)-imidazole <=> 1-(5'-Phosphoribosyl)-5-amino-4-imidazolecarboxamide. 1-(5'-Phosphoribosyl)-5-amino-4-(N-succinocarboxamide)-imidazole <=> Fumarate + 1-(5'-Phosphoribosyl)-5-amino-4-imidazolecarboxamide (R04559, EC 4.3.2.2). Catalysed by adenylosuccinate lyase: purB (P6897_15480).
Step 10: 1-(5'-Phosphoribosyl)-5-amino-4-imidazolecarboxamide <=> 1-(5'-Phosphoribosyl)-5-formamido-4-imidazolecarboxamide. 10-Formyltetrahydrofolate + 1-(5'-Phosphoribosyl)-5-amino-4-imidazolecarboxamide <=> Tetrahydrofolate + 1-(5'-Phosphoribosyl)-5-formamido-4-imidazolecarboxamide (R04560, EC 2.1.2.3). Catalysed by phosphoribosylaminoimidazolecarboxamide formyltransferase / IMP cyclohydrolase: purH (P6897_13030).
Step 11: 1-(5'-Phosphoribosyl)-5-formamido-4-imidazolecarboxamide <=> IMP. IMP + H2O <=> 1-(5'-Phosphoribosyl)-5-formamido-4-imidazolecarboxamide (R01127, EC 3.5.4.10). Catalysed by phosphoribosylaminoimidazolecarboxamide formyltransferase / IMP cyclohydrolase: purH.

## Reaction sequence 3 (genes listed for only part of it)
Step 1: L-Aspartate <=> 4-Phospho-L-aspartate. ATP + L-Aspartate <=> ADP + 4-Phospho-L-aspartate (R00480, EC 2.7.2.4). Catalysed by aspartate kinase: P6897_11415.
Step 2: 4-Phospho-L-aspartate <=> L-Aspartate 4-semialdehyde. Reaction R02291.
Step 3: L-Aspartate 4-semialdehyde <=> (2S,4S)-4-Hydroxy-2,3,4,5-tetrahydrodipicolinate. Reaction R10147.
Step 4: (2S,4S)-4-Hydroxy-2,3,4,5-tetrahydrodipicolinate <=> 2,3,4,5-Tetrahydrodipicolinate. 2,3,4,5-Tetrahydrodipicolinate + NAD+ + H2O <=> (2S,4S)-4-Hydroxy-2,3,4,5-tetrahydrodipicolinate + NADH + H+ (R04198, EC 1.17.1.8). Catalysed by 4-hydroxy-tetrahydrodipicolinate reductase: dapB (P6897_04970). Alternatively: 2,3,4,5-Tetrahydrodipicolinate + NADP+ + H2O <=> (2S,4S)-4-Hydroxy-2,3,4,5-tetrahydrodipicolinate + NADPH + H+ (R04199, EC 1.17.1.8). Catalysed by 4-hydroxy-tetrahydrodipicolinate reductase: dapB.
Step 5: 2,3,4,5-Tetrahydrodipicolinate <=> N-Succinyl-2-L-amino-6-oxoheptanedioate. Succinyl-CoA + 2,3,4,5-Tetrahydrodipicolinate + H2O <=> CoA + N-Succinyl-2-L-amino-6-oxoheptanedioate (R04365, EC 2.3.1.117). Catalysed by 2,3,4,5-tetrahydropyridine-2,6-dicarboxylate N-succinyltransferase: dapD (P6897_08895).
Step 6: N-Succinyl-2-L-amino-6-oxoheptanedioate <=> N-Succinyl-LL-2,6-diaminoheptanedioate. Reaction R04475.
Step 7: N-Succinyl-LL-2,6-diaminoheptanedioate <=> LL-2,6-Diaminoheptanedioate. N-Succinyl-LL-2,6-diaminoheptanedioate + H2O <=> Succinate + LL-2,6-Diaminoheptanedioate (R02734, EC 3.5.1.18). Catalysed by succinyl-diaminopimelate desuccinylase: dapE (P6897_08890).
Step 8: LL-2,6-Diaminoheptanedioate <=> meso-2,6-Diaminoheptanedioate (R02735, EC 5.1.1.7). Catalysed by diaminopimelate epimerase: dapF (P6897_05095).
Step 9: meso-2,6-Diaminoheptanedioate <=> L-Lysine. Reaction R00451.

## Reaction sequence 4 (genes listed for only part of it)
Step 1: D-Glyceraldehyde 3-phosphate + Pyruvate <=> 1-Deoxy-D-xylulose 5-phosphate. Reaction R05636.
Step 2: 1-Deoxy-D-xylulose 5-phosphate <=> 2-C-Methyl-D-erythritol 4-phosphate. 2-C-Methyl-D-erythritol 4-phosphate + NADP+ <=> 1-Deoxy-D-xylulose 5-phosphate + NADPH + H+ (R05688, EC 1.1.1.267). Catalysed by 1-deoxy-D-xylulose-5-phosphate reductoisomerase: dxr (P6897_11665).
Step 3: 2-C-Methyl-D-erythritol 4-phosphate <=> 4-(Cytidine 5'-diphospho)-2-C-methyl-D-erythritol. 2-C-Methyl-D-erythritol 4-phosphate + CTP <=> 4-(Cytidine 5'-diphospho)-2-C-methyl-D-erythritol + Diphosphate (R05633, EC 2.7.7.60). Catalysed by 2-C-methyl-D-erythritol 4-phosphate cytidylyltransferase / 2-C-methyl-D-erythritol 2,4-cyclodiphosphate synthase: ispD (P6897_10860).
Step 4: 4-(Cytidine 5'-diphospho)-2-C-methyl-D-erythritol <=> 2-Phospho-4-(cytidine 5'-diphospho)-2-C-methyl-D-erythritol. Reaction R05634.
Step 5: 2-Phospho-4-(cytidine 5'-diphospho)-2-C-methyl-D-erythritol <=> 2-C-Methyl-D-erythritol 2,4-cyclodiphosphate. 2-Phospho-4-(cytidine 5'-diphospho)-2-C-methyl-D-erythritol <=> 2-C-Methyl-D-erythritol 2,4-cyclodiphosphate + CMP (R05637, EC 4.6.1.12). Catalysed by 2-C-methyl-D-erythritol 4-phosphate cytidylyltransferase / 2-C-methyl-D-erythritol 2,4-cyclodiphosphate synthase: ispD.
Step 6: 2-C-Methyl-D-erythritol 2,4-cyclodiphosphate <=> 1-Hydroxy-2-methyl-2-butenyl 4-diphosphate. 2-C-Methyl-D-erythritol 2,4-cyclodiphosphate + 2 Reduced ferredoxin <=> 1-Hydroxy-2-methyl-2-butenyl 4-diphosphate + H2O + 2 Oxidized ferredoxin (R08689, EC 1.17.7.1). Catalysed by (E)-4-hydroxy-3-methylbut-2-enyl-diphosphate synthase: ispG (P6897_11625). Alternatively: 1-Hydroxy-2-methyl-2-butenyl 4-diphosphate + H2O + Oxidized flavodoxin <=> 2-C-Methyl-D-erythritol 2,4-cyclodiphosphate + Reduced flavodoxin (R10859, EC 1.17.7.3). Catalysed by (E)-4-hydroxy-3-methylbut-2-enyl-diphosphate synthase: ispG.
Step 7: 1-Hydroxy-2-methyl-2-butenyl 4-diphosphate <=> Isopentenyl diphosphate. Reaction R05884.
Step 8: Isopentenyl diphosphate <=> Dimethylallyl diphosphate (R01123, EC 5.3.3.2). Catalysed by isopentenyl-diphosphate Delta-isomerase: fni (P6897_08750).

## Reaction sequence 5
Step 1: UDP <=> dUDP. dUDP + Thioredoxin disulfide + H2O <=> Thioredoxin + UDP (R02018, EC 1.17.4.1). Catalysed by ribonucleoside-diphosphate reductase alpha chain: nrdE (P6897_09820).
Step 2: dUDP <=> dUTP. ATP + dUDP <=> ADP + dUTP (R02331, EC 2.7.4.6). Catalysed by nucleoside-diphosphate kinase: ndk (P6897_08170).
Step 3: dUTP <=> dUMP. dUTP + H2O <=> dUMP + Diphosphate (R02100, EC 3.6.1.23). Catalysed by dUTP diphosphatase: dut (P6897_06730).
Step 4: dUMP <=> dTMP. 5,10-Methylenetetrahydrofolate + dUMP + NADPH + H+ <=> Tetrahydrofolate + dTMP + NADP+ (R06613, EC 2.1.1.148). Catalysed by thymidylate synthase (FAD): thyX (P6897_04995).
Step 5: dTMP <=> dTDP. ATP + dTMP <=> ADP + dTDP (R02094, EC 2.7.4.9). Catalysed by dTMP kinase: tmk (P6897_11295).
Step 6: dTDP <=> dTTP. ATP + dTDP <=> ADP + dTTP (R02093, EC 2.7.4.6). Catalysed by nucleoside-diphosphate kinase: ndk.

## Reaction sequence 6
Step 1: beta-D-Glucose 6-phosphate <=> D-Glucono-1,5-lactone 6-phosphate. beta-D-Glucose 6-phosphate + NADP+ <=> D-Glucono-1,5-lactone 6-phosphate + NADPH + H+ (R02736, EC 1.1.1.363, 1.1.1.49). Catalysed by glucose-6-phosphate 1-dehydrogenase: zwf (P6897_06305). Alternatively: beta-D-Glucose 6-phosphate + NAD+ <=> D-Glucono-1,5-lactone 6-phosphate + NADH + H+ (R10907, EC 1.1.1.363). Catalysed by glucose-6-phosphate 1-dehydrogenase: zwf.
Step 2: D-Glucono-1,5-lactone 6-phosphate <=> 6-Phospho-D-gluconate. D-Glucono-1,5-lactone 6-phosphate + H2O <=> 6-Phospho-D-gluconate (R02035, EC 3.1.1.31). Catalysed by 6-phosphogluconolactonase: pgl (P6897_06295).
Step 3: 6-Phospho-D-gluconate <=> D-Ribulose 5-phosphate. 6-Phospho-D-gluconate + NADP+ <=> D-Ribulose 5-phosphate + CO2 + NADPH + H+ (R01528, EC 1.1.1.44). Catalysed by 6-phosphogluconate dehydrogenase: gndA (P6897_09365). Alternatively: 6-Phospho-D-gluconate + NAD+ <=> D-Ribulose 5-phosphate + CO2 + NADH + H+ (R10221, EC 1.1.1.343). Catalysed by 6-phosphogluconate dehydrogenase: gndA.

## Reaction sequence 7 (genes listed for only part of it)
Step 1: L-Threonine <=> 2-Oxobutanoate. L-Threonine <=> 2-Oxobutanoate + Ammonia (R00996, EC 4.3.1.19). Catalysed by threonine dehydratase: ilvA (P6897_09225).
Step 2: 2-Oxobutanoate <=> (S)-2-Aceto-2-hydroxybutanoate. Pyruvate + 2-Oxobutanoate <=> (S)-2-Aceto-2-hydroxybutanoate + CO2 (R08648, EC 2.2.1.6). Catalysed by acetolactate synthase I/III small subunit: ilvN (P6897_07355).
Step 3: (S)-2-Aceto-2-hydroxybutanoate <=> (R)-3-Hydroxy-3-methyl-2-oxopentanoate (R05069, EC 1.1.1.86). Catalysed by ketol-acid reductoisomerase: ilvC (P6897_07360).
Step 4: (R)-3-Hydroxy-3-methyl-2-oxopentanoate => (R)-2,3-Dihydroxy-3-methylpentanoate. (R)-2,3-Dihydroxy-3-methylpentanoate + NADP+ <=> (R)-3-Hydroxy-3-methyl-2-oxopentanoate + NADPH + H+ (R05068, EC 1.1.1.86). Catalysed by ketol-acid reductoisomerase: ilvC.
Step 5: (R)-2,3-Dihydroxy-3-methylpentanoate <=> (S)-3-Methyl-2-oxopentanoic acid. Reaction R05070.
Step 6: (S)-3-Methyl-2-oxopentanoic acid <=> L-Isoleucine. Reaction R02199.

## Reaction sequence 8 (genes listed for only part of it)
Step 1: D-Fructose 6-phosphate <=> D-Glucosamine 6-phosphate. L-Glutamine + D-Fructose 6-phosphate <=> L-Glutamate + D-Glucosamine 6-phosphate (R00768, EC 2.6.1.16). Catalysed by glutamine---fructose-6-phosphate transaminase (isomerizing): glmS (P6897_13525).
Step 2: D-Glucosamine 6-phosphate <=> alpha-D-Glucosamine 1-phosphate. Reaction R02060.
Step 3: alpha-D-Glucosamine 1-phosphate <=> N-Acetyl-alpha-D-glucosamine 1-phosphate. Acetyl-CoA + alpha-D-Glucosamine 1-phosphate <=> CoA + N-Acetyl-alpha-D-glucosamine 1-phosphate (R05332, EC 2.3.1.157). Catalysed by bifunctional UDP-N-acetylglucosamine pyrophosphorylase / glucosamine-1-phosphate N-acetyltransferase: glmU (P6897_09420).
Step 4: N-Acetyl-alpha-D-glucosamine 1-phosphate <=> UDP-N-acetyl-alpha-D-glucosamine. UTP + N-Acetyl-alpha-D-glucosamine 1-phosphate <=> Diphosphate + UDP-N-acetyl-alpha-D-glucosamine (R00416, EC 2.7.7.23). Catalysed by bifunctional UDP-N-acetylglucosamine pyrophosphorylase / glucosamine-1-phosphate N-acetyltransferase: glmU.
Step 5: UDP-N-acetyl-alpha-D-glucosamine <=> UDP-N-acetyl-3-(1-carboxyvinyl)-D-glucosamine. Phosphoenolpyruvate + UDP-N-acetyl-alpha-D-glucosamine <=> UDP-N-acetyl-3-(1-carboxyvinyl)-D-glucosamine + Orthophosphate (R00660, EC 2.5.1.7). Catalysed by UDP-N-acetylglucosamine 1-carboxyvinyltransferase: murA (P6897_07535).
Step 6: UDP-N-acetyl-3-(1-carboxyvinyl)-D-glucosamine <=> UDP-N-acetylmuramate. Reaction R03191 or R03192.

## Reaction sequence 9
Step 1: 3-Phospho-D-glycerate <=> 3-Phosphonooxypyruvate. 3-Phospho-D-glycerate + NAD+ <=> 3-Phosphonooxypyruvate + NADH + H+ (R01513, EC 1.1.1.95). Catalysed by D-3-phosphoglycerate dehydrogenase / 2-oxoglutarate reductase: P6897_09350.
Step 2: 3-Phosphonooxypyruvate <=> O-Phospho-L-serine. O-Phospho-L-serine + 2-Oxoglutarate <=> 3-Phosphonooxypyruvate + L-Glutamate (R04173, EC 2.6.1.52). Catalysed by phosphoserine aminotransferase: serC (P6897_10365).
Step 3: O-Phospho-L-serine <=> L-Serine. O-Phospho-L-serine + H2O <=> L-Serine + Orthophosphate (R00582, EC 3.1.3.3). Catalysed by phosphoserine phosphatase: serB (P6897_06430).

## Reaction sequence 10 (genes listed for only part of it)
Step 1: 3-Methyl-2-oxobutanoic acid + Acetyl-CoA <=> alpha-Isopropylmalate. alpha-Isopropylmalate + CoA <=> Acetyl-CoA + 3-Methyl-2-oxobutanoic acid + H2O (R01213, EC 2.3.3.13). Catalysed by 2-isopropylmalate synthase: leuA (P6897_08370).
Step 2: alpha-Isopropylmalate => (2R,3S)-3-Isopropylmalate. alpha-Isopropylmalate <=> 2-Isopropylmaleate + H2O (R03968, EC 4.2.1.33). Catalysed by 3-isopropylmalate/(R)-2-methylmalate dehydratase small subunit: leuD (P6897_07530). Then: (2R,3S)-3-Isopropylmalate <=> 2-Isopropylmaleate + H2O (R04001, EC 4.2.1.33). Catalysed by 3-isopropylmalate/(R)-2-methylmalate dehydratase small subunit: leuD.
Step 3: (2R,3S)-3-Isopropylmalate <=> 4-Methyl-2-oxopentanoate. Reaction R04426 then R01652.

## Reaction sequence 11
Step 1: Carbamoyl phosphate + L-Ornithine <=> L-Citrulline. Carbamoyl phosphate + L-Ornithine <=> Orthophosphate + L-Citrulline (R01398, EC 2.1.3.3). Catalysed by ornithine carbamoyltransferase: argF (P6897_05260).
Step 2: L-Citrulline + L-Aspartate <=> N-(L-Arginino)succinate. ATP + L-Citrulline + L-Aspartate <=> AMP + Diphosphate + N-(L-Arginino)succinate (R01954, EC 6.3.4.5). Catalysed by argininosuccinate synthase: argG (P6897_00665).
Step 3: N-(L-Arginino)succinate <=> L-Arginine + Fumarate. N-(L-Arginino)succinate <=> Fumarate + L-Arginine (R01086, EC 4.3.2.1). Catalysed by argininosuccinate lyase: argH (P6897_05270).

## Reaction sequence 12 (genes listed for only part of it)
Step 1: 5-(2-Hydroxyethyl)-4-methylthiazole <=> 4-Methyl-5-(2-phosphooxyethyl)thiazole. Reaction R04448.
Step 2: New starting compound: 4-Amino-5-hydroxymethyl-2-methylpyrimidine <=> 4-Amino-2-methyl-5-(phosphooxymethyl)pyrimidine. ATP + 4-Amino-5-hydroxymethyl-2-methylpyrimidine <=> ADP + 4-Amino-2-methyl-5-(phosphooxymethyl)pyrimidine (R03471, EC 2.7.1.49). Catalysed by hydroxymethylpyrimidine kinase / phosphomethylpyrimidine kinase / thiamine-phosphate diphosphorylase: thiD (P6897_02520).
Step 3: 4-Amino-2-methyl-5-(phosphooxymethyl)pyrimidine <=> 4-Amino-5-hydroxymethyl-2-methylpyrimidine diphosphate. ATP + 4-Amino-2-methyl-5-(phosphooxymethyl)pyrimidine <=> ADP + 4-Amino-5-hydroxymethyl-2-methylpyrimidine diphosphate (R04509, EC 2.7.4.7). Catalysed by hydroxymethylpyrimidine kinase / phosphomethylpyrimidine kinase / thiamine-phosphate diphosphorylase: thiD.
Step 4: 4-Amino-5-hydroxymethyl-2-methylpyrimidine diphosphate + 4-Methyl-5-(2-phosphooxyethyl)thiazole <=> Thiamin monophosphate. 4-Amino-5-hydroxymethyl-2-methylpyrimidine diphosphate + 4-Methyl-5-(2-phosphooxyethyl)thiazole <=> Diphosphate + Thiamin monophosphate (R03223, EC 2.5.1.3). Catalysed by hydroxymethylpyrimidine kinase / phosphomethylpyrimidine kinase / thiamine-phosphate diphosphorylase: thiD.

## Reaction sequence 13
Step 1: L-Serine <=> O-Acetyl-L-serine. L-Serine + Acetyl-CoA <=> O-Acetyl-L-serine + CoA (R00586, EC 2.3.1.30). Catalysed by serine O-acetyltransferase: cysE (P6897_11790).
Step 2: O-Acetyl-L-serine + Hydrogen sulfide <=> L-Cysteine. O-Acetyl-L-serine + Hydrogen sulfide <=> L-Cysteine + Acetate (R00897, EC 2.5.1.47). Catalysed by cysteine synthase: cysK (P6897_11785).

## Reaction sequence 14 (genes listed for only part of it)
Step 1: IMP <=> N6-(1,2-Dicarboxyethyl)-AMP. Reaction R01135.
Step 2: N6-(1,2-Dicarboxyethyl)-AMP <=> AMP. N6-(1,2-Dicarboxyethyl)-AMP <=> Fumarate + AMP (R01083, EC 4.3.2.2). Catalysed by adenylosuccinate lyase: purB.
Step 3: AMP => ADP. Reaction R00127 or R00333.
Step 4: ADP <=> ATP. ATP + NDP <=> ADP + Nucleoside triphosphate (R00331, EC 2.7.4.6). Catalysed by nucleoside-diphosphate kinase: ndk.

## Reaction sequence 15 (genes listed for only part of it)
Step 1: alpha-D-Glucose <=> alpha-D-Glucose 6-phosphate. Reaction R01786 or R02189.
Step 2: alpha-D-Glucose 6-phosphate <=> D-Glucose 1-phosphate. D-Glucose 1-phosphate <=> alpha-D-Glucose 6-phosphate (R00959, EC 5.4.2.2). Catalysed by phosphoglucomutase: pgm (P6897_03000).
Step 3: D-Glucose 1-phosphate <=> UDP-glucose. UTP + D-Glucose 1-phosphate <=> Diphosphate + UDP-glucose (R00289, EC 2.7.7.9). Catalysed by UTP--glucose-1-phosphate uridylyltransferase: galU (P6897_09935).

## Reaction sequence 16 (genes listed for only part of it)
Step 1: Octanoyl-[acp] <=> [Lipoyl-carrier protein E2]-N6-octanoyl-L-lysine. Reaction R12427.
Step 2: [Lipoyl-carrier protein E2]-N6-octanoyl-L-lysine <=> Enzyme N6-(dihydrolipoyl)lysine. [Lipoyl-carrier protein E2]-N6-octanoyl-L-lysine + [Fe-S] cluster scaffold protein carrying a [4Fe-4S]2+ cluster + 2 S-Adenosyl-L-methionine + 2 Reduced [2Fe-2S] ferredoxin + 8 H+ <=> Enzyme N6-(dihydrolipoyl)lysine + [Fe-S] cluster scaffold protein + 2 Hydrogen sulfide + 4 Fe2+ + 2 L-Methionine + 2 5'-Deoxyadenosine + 2 Oxidized [2Fe-2S] ferredoxin (R12423, EC 2.8.1.8). Catalysed by lipoyl synthase: lipA (P6897_07635).
Step 3: From the substrate of step 1: Octanoyl-[acp] <=> [Glycine cleavage system H]-N6-octanoyl-L-lysine. Reaction R12428.
Step 4: [Glycine cleavage system H]-N6-octanoyl-L-lysine <=> Dihydrolipoylprotein. [Glycine cleavage system H]-N6-octanoyl-L-lysine + [Fe-S] cluster scaffold protein carrying a [4Fe-4S]2+ cluster + 2 S-Adenosyl-L-methionine + 2 Reduced [2Fe-2S] ferredoxin + 8 H+ <=> Dihydrolipoylprotein + [Fe-S] cluster scaffold protein + 2 Hydrogen sulfide + 4 Fe2+ + 2 L-Methionine + 2 5'-Deoxyadenosine + 2 Oxidized [2Fe-2S] ferredoxin (R12424, EC 2.8.1.8). Catalysed by lipoyl synthase: lipA.

## Reaction sequence 17
Step 1: ADP <=> dADP. dADP + Thioredoxin disulfide + H2O <=> Thioredoxin + ADP (R02017, EC 1.17.4.1). Catalysed by ribonucleoside-diphosphate reductase alpha chain: nrdE.
Step 2: dADP <=> dATP. ATP + dADP <=> ADP + dATP (R01137, EC 2.7.4.6). Catalysed by nucleoside-diphosphate kinase: ndk.
Step 3: New starting compound: GDP <=> dGDP. dGDP + Thioredoxin disulfide + H2O <=> GDP + Thioredoxin (R02019, EC 1.17.4.1). Catalysed by ribonucleoside-diphosphate reductase alpha chain: nrdE.
Step 4: dGDP <=> dGTP. ATP + dGDP <=> ADP + dGTP (R01857, EC 2.7.4.6). Catalysed by nucleoside-diphosphate kinase: ndk.
Step 5: New starting compound: CDP <=> dCDP. dCDP + Thioredoxin disulfide + H2O <=> Thioredoxin + CDP (R02024, EC 1.17.4.1). Catalysed by ribonucleoside-diphosphate reductase alpha chain: nrdE.
Step 6: dCDP <=> dCTP. ATP + dCDP <=> ADP + dCTP (R02326, EC 2.7.4.6). Catalysed by nucleoside-diphosphate kinase: ndk.
Step 7: New starting compound: UDP <=> dUDP. Reaction R02018 (nrdE), as in step 1 of reaction sequence 5.
Step 8: dUDP <=> dUTP. Reaction R02331 (ndk), as in step 2 of reaction sequence 5.

## Reaction sequence 18 (genes listed for only part of it)
Step 1: L-Glutamyl-tRNA(Glu) <=> (S)-4-Amino-5-oxopentanoate. Reaction R04109.
Step 2: (S)-4-Amino-5-oxopentanoate <=> 5-Aminolevulinate. Reaction R02272.
Step 3: 5-Aminolevulinate <=> Porphobilinogen. 2 5-Aminolevulinate <=> Porphobilinogen + 2 H2O (R00036, EC 4.2.1.24). Catalysed by porphobilinogen synthase: hemB (P6897_09500).
Step 4: Porphobilinogen <=> Hydroxymethylbilane. 4 Porphobilinogen + H2O <=> Hydroxymethylbilane + 4 Ammonia (R00084, EC 2.5.1.61). Catalysed by hydroxymethylbilane synthase: hemC (P6897_09510).
Step 5: Hydroxymethylbilane <=> Uroporphyrinogen III. Reaction R03165.
Step 6: Uroporphyrinogen III <=> Precorrin 2. 2 S-Adenosyl-L-methionine + Uroporphyrinogen III <=> 2 S-Adenosyl-L-homocysteine + Precorrin 2 (R03194, EC 2.1.1.107). Catalysed by uroporphyrin-III C-methyltransferase / precorrin-2 dehydrogenase / sirohydrochlorin ferrochelatase: cobA (P6897_01845).
Step 7: Precorrin 2 <=> Sirohydrochlorin. Precorrin 2 + NAD+ <=> Sirohydrochlorin + NADH + H+ (R03947, EC 1.3.1.76). Catalysed by uroporphyrin-III C-methyltransferase / precorrin-2 dehydrogenase / sirohydrochlorin ferrochelatase: cobA.
Step 8: Sirohydrochlorin <=> Siroheme. Siroheme + 2 H+ <=> Fe2+ + Sirohydrochlorin (R02864, EC 4.99.1.4). Catalysed by uroporphyrin-III C-methyltransferase / precorrin-2 dehydrogenase / sirohydrochlorin ferrochelatase: cobA.

## Reaction sequence 19 (genes listed for only part of it)
Step 1: Ammonia <=> L-Glutamine. ATP + L-Glutamate + Ammonia <=> ADP + Orthophosphate + L-Glutamine (R00253, EC 6.3.1.2). Catalysed by glutamine synthetase: glnA (P6897_06600), glnA (P6897_06635).
Step 2: L-Glutamine <=> Carbamoyl phosphate. 2 ATP + L-Glutamine + HCO3- + H2O <=> 2 ADP + Orthophosphate + L-Glutamate + Carbamoyl phosphate (R00575, EC 6.3.5.5). Catalysed by carbamoyl-phosphate synthase large subunit: carB (P6897_08705); carbamoyl-phosphate synthase small subunit: carA (P6897_08710).
Step 3: Carbamoyl phosphate <=> L-Citrulline. Reaction R01398 (argF), as in step 1 of reaction sequence 11.
Step 4: L-Citrulline <=> N-(L-Arginino)succinate. Reaction R01954 (argG), as in step 2 of reaction sequence 11.
Step 5: N-(L-Arginino)succinate <=> L-Arginine. Reaction R01086 (argH), as in step 3 of reaction sequence 11.
Step 6: L-Arginine <=> CO2 + Ammonia. Reaction R13308.

## Reaction sequence 20 (genes listed for only part of it)
Step 1: UMP <=> UDP. ATP + UMP <=> ADP + UDP (R00158, EC 2.7.4.22). Catalysed by uridylate kinase: pyrH (P6897_07750).
Step 2: UDP <=> UTP. ATP + UDP <=> ADP + UTP (R00156, EC 2.7.4.6). Catalysed by nucleoside-diphosphate kinase: ndk.
Step 3: UTP <=> CTP. Reaction R00571 or R00573.
Step 4: CTP <=> CDP. ATP + CDP <=> ADP + CTP (R00570, EC 2.7.4.6). Catalysed by nucleoside-diphosphate kinase: ndk.

## Reaction sequence 21 (genes listed for only part of it)
Step 1: L-Aspartate <=> 4-Phospho-L-aspartate. Reaction R00480 (P6897_11415), as in step 1 of reaction sequence 3.
Step 2: 4-Phospho-L-aspartate <=> L-Aspartate 4-semialdehyde. Reaction R02291.
Step 3: L-Aspartate 4-semialdehyde <=> L-Homoserine. Reaction R01773 or R01775.
Step 4: L-Homoserine <=> O-Phospho-L-homoserine. ATP + L-Homoserine <=> ADP + O-Phospho-L-homoserine (R01771, EC 2.7.1.39). Catalysed by homoserine kinase: thrB (P6897_11805).
Step 5: O-Phospho-L-homoserine <=> L-Threonine. O-Phospho-L-homoserine + H2O <=> L-Threonine + Orthophosphate (R01466, EC 4.2.3.1). Catalysed by threonine synthase: thrC (P6897_11410), thrC (P6897_11810).

## Reaction sequence 22 (genes listed for only part of it)
Step 1: Glycine + Lipoylprotein <=> [Protein]-S8-aminomethyldihydrolipoyllysine + CO2. Reaction R03425.
Step 2: [Protein]-S8-aminomethyldihydrolipoyllysine + Tetrahydrofolate <=> Dihydrolipoylprotein + 5,10-Methylenetetrahydrofolate + Ammonia (R04125, EC 2.1.2.10). Catalysed by glycine cleavage system T protein (aminomethyltransferase): gcvT (P6897_09020).
Step 3: Dihydrolipoylprotein <=> Lipoylprotein. Dihydrolipoylprotein + NAD+ <=> Lipoylprotein + NADH + H+ (R03815, EC 1.8.1.4). Catalysed by dihydrolipoyl dehydrogenase: lpdA (P6897_05900), lpdA (P6897_06660).
Step 4: From the substrate of step 2: Glycine + Tetrahydrofolate <=> Ammonia + 5,10-Methylenetetrahydrofolate. Glycine + Tetrahydrofolate + NAD+ <=> 5,10-Methylenetetrahydrofolate + Ammonia + CO2 + NADH + H+ (R01221, EC 1.4.1.27). Catalysed by dihydrolipoyl dehydrogenase: lpdA; glycine cleavage system T protein (aminomethyltransferase): gcvT; glycine cleavage system H protein: gcvH (P6897_09015).

## Reaction sequence 23 (genes listed for only part of it)
Step 1: D-Glucose 1-phosphate <=> ADP-glucose. ATP + D-Glucose 1-phosphate <=> Diphosphate + ADP-glucose (R00948, EC 2.7.7.27). Catalysed by glucose-1-phosphate adenylyltransferase: glgC (P6897_06435).
Step 2: ADP-glucose <=> Amylose. Reaction R02421.
Step 3: Amylose <=> Starch. Reaction R02110.
Step 4: Starch <=> Maltodextrin. Reaction R11261.
Step 5: Maltodextrin <=> 1-alpha-D-[(1->4)-alpha-D-Glucosyl](n-1)-alpha-D-glucopyranoside (R01824, EC 5.4.99.15). Catalysed by (1->4)-alpha-D-glucan 1-alpha-D-glucosylmutase: treY (P6897_14505).
Step 6: 1-alpha-D-[(1->4)-alpha-D-Glucosyl](n-1)-alpha-D-glucopyranoside <=> alpha,alpha-Trehalose. 1-alpha-D-[(1->4)-alpha-D-Glucosyl](n-1)-alpha-D-glucopyranoside + H2O <=> alpha,alpha-Trehalose + Maltodextrin (R11256, EC 3.2.1.141). Catalysed by maltooligosyltrehalose trehalohydrolase: treZ (P6897_14500).

## Reaction sequence 24 (genes listed for only part of it)
Step 1: L-Glutamate <=> L-Glutamyl 5-phosphate. ATP + L-Glutamate <=> ADP + L-Glutamyl 5-phosphate (R00239, EC 2.7.2.11). Catalysed by glutamate 5-kinase: proB (P6897_08205).
Step 2: L-Glutamyl 5-phosphate <=> L-Glutamate 5-semialdehyde. Reaction R03313.
Step 3: L-Glutamate 5-semialdehyde <=> (S)-1-Pyrroline-5-carboxylate. L-Glutamate 5-semialdehyde <=> (S)-1-Pyrroline-5-carboxylate + H2O (R03314). Non-enzymatic.
Step 4: (S)-1-Pyrroline-5-carboxylate <=> L-Proline. L-Proline + NADP+ <=> (S)-1-Pyrroline-5-carboxylate + NADPH + H+ (R01251, EC 1.5.1.2). Catalysed by pyrroline-5-carboxylate reductase: proC (P6897_03715).

## Reaction sequence 25 (genes listed for only part of it)
Step 1: D-Galactose <=> alpha-D-Galactose. Reaction R10619.
Step 2: alpha-D-Galactose <=> alpha-D-Galactose 1-phosphate. ATP + alpha-D-Galactose <=> ADP + alpha-D-Galactose 1-phosphate (R01092, EC 2.7.1.6). Catalysed by galactokinase: galK (P6897_02735).
Step 3: alpha-D-Galactose 1-phosphate + UDP-glucose <=> UDP-alpha-D-galactose + D-Glucose 1-phosphate. Reaction R00955.
Step 4: UDP-alpha-D-galactose <=> UDP-glucose. UDP-glucose <=> UDP-alpha-D-galactose (R00291, EC 5.1.3.2). Catalysed by UDP-glucose 4-epimerase: galE (P6897_02750), galE (P6897_12350).

## Further reactions
* 3-Oxopalmitoyl-CoA <=> Tetradecanoyl-CoA + Acetyl-CoA. Tetradecanoyl-CoA + Acetyl-CoA <=> CoA + 3-Oxopalmitoyl-CoA (R03991, EC 2.3.1.16). Catalysed by acetyl-CoA acyltransferase: P6897_06775.
* 3-Oxotetradecanoyl-CoA <=> Lauroyl-CoA + Acetyl-CoA. Lauroyl-CoA + Acetyl-CoA <=> CoA + 3-Oxotetradecanoyl-CoA (R03858, EC 2.3.1.16). Catalysed by acetyl-CoA acyltransferase: P6897_06775.
* 3-Oxododecanoyl-CoA <=> Decanoyl-CoA + Acetyl-CoA. Decanoyl-CoA + Acetyl-CoA <=> CoA + 3-Oxododecanoyl-CoA (R04742, EC 2.3.1.16). Catalysed by acetyl-CoA acyltransferase: P6897_06775.
* 3-Oxodecanoyl-CoA <=> Octanoyl-CoA + Acetyl-CoA. Octanoyl-CoA + Acetyl-CoA <=> CoA + 3-Oxodecanoyl-CoA (R03778, EC 2.3.1.16). Catalysed by acetyl-CoA acyltransferase: P6897_06775.
* 3-Oxooctanoyl-CoA <=> Hexanoyl-CoA + Acetyl-CoA. Hexanoyl-CoA + Acetyl-CoA <=> CoA + 3-Oxooctanoyl-CoA (R04747, EC 2.3.1.16). Catalysed by acetyl-CoA acyltransferase: P6897_06775.
* 3-Oxohexanoyl-CoA <=> Butanoyl-CoA + Acetyl-CoA. Acetyl-CoA + Butanoyl-CoA <=> CoA + 3-Oxohexanoyl-CoA (R01177, EC 2.3.1.16). Catalysed by acetyl-CoA acyltransferase: P6897_06775.
* Acetoacetyl-CoA <=> Acetyl-CoA. 2 Acetyl-CoA <=> CoA + Acetoacetyl-CoA (R00238, EC 2.3.1.16). Catalysed by acetyl-CoA acyltransferase: P6897_06775.
* Succinate <=> Fumarate. Quinone + Succinate <=> Hydroquinone + Fumarate (R02164, EC 1.3.5.1). Catalysed by succinate dehydrogenase flavoprotein subunit: sdhA (P6897_12690).
* Acetaldehyde <=> Acetyl-CoA. Acetaldehyde + CoA + NAD+ <=> Acetyl-CoA + NADH + H+ (R00228, EC 1.2.1.10). Catalysed by acetaldehyde dehydrogenase / alcohol dehydrogenase: adhE (P6897_05855).
* 3-Oxo-OPC8-CoA <=> OPC6-CoA. OPC6-CoA + Acetyl-CoA <=> CoA + 3-Oxo-OPC8-CoA (R07891, EC 2.3.1.16). Catalysed by acetyl-CoA acyltransferase: P6897_06775.
* 3-Oxo-OPC6-CoA <=> OPC4-CoA. OPC4-CoA + Acetyl-CoA <=> CoA + 3-Oxo-OPC6-CoA (R07895, EC 2.3.1.16). Catalysed by acetyl-CoA acyltransferase: P6897_06775.
* 3-Oxo-OPC4-CoA <=> (+)-7-Isojasmonic acid CoA. (+)-7-Isojasmonic acid CoA + Acetyl-CoA <=> CoA + 3-Oxo-OPC4-CoA (R07899, EC 2.3.1.16). Catalysed by acetyl-CoA acyltransferase: P6897_06775.
* Succinate <=> Succinyl-CoA. ATP + Succinate + CoA <=> ADP + Orthophosphate + Succinyl-CoA (R00405, EC 6.2.1.5). Catalysed by succinyl-CoA synthetase alpha subunit: sucD (P6897_13050); succinyl-CoA synthetase beta subunit: sucC (P6897_13055).
* 2-Oxoglutarate <=> L-Glutamate. L-Glutamate + NADP+ + H2O <=> 2-Oxoglutarate + Ammonia + NADPH + H+ (R00248, EC 1.4.1.13, 1.4.1.4). Catalysed by glutamate dehydrogenase (NADP+): gdhA (P6897_09305); glutamate synthase (NADPH) large chain: gltB (P6897_08610); glutamate synthase (NADPH) small chain: P6897_08605.
* 3-Phospho-D-glyceroyl phosphate <=> D-Glyceraldehyde 3-phosphate. D-Glyceraldehyde 3-phosphate + Orthophosphate + NAD+ <=> 3-Phospho-D-glyceroyl phosphate + NADH + H+ (R01061, EC 1.2.1.12). Catalysed by glyceraldehyde 3-phosphate dehydrogenase (phosphorylating): gap (P6897_06270).
* D-Glyceraldehyde 3-phosphate + Glycerone phosphate <=> D-Fructose 1,6-bisphosphate. D-Fructose 1,6-bisphosphate <=> Glycerone phosphate + D-Glyceraldehyde 3-phosphate (R01068, EC 4.1.2.13). Catalysed by fructose-bisphosphate aldolase, class II: fbaA (P6897_09145).
* D-Fructose 1,6-bisphosphate <=> D-Fructose 6-phosphate. D-Fructose 1,6-bisphosphate + H2O <=> D-Fructose 6-phosphate + Orthophosphate (R00762, EC 3.1.3.11). Catalysed by fructose-1,6-bisphosphatase II: glpX (P6897_09140).
* D-Erythrose 4-phosphate + Glycerone phosphate <=> Sedoheptulose 1,7-bisphosphate. Sedoheptulose 1,7-bisphosphate <=> Glycerone phosphate + D-Erythrose 4-phosphate (R01829, EC 4.1.2.13). Catalysed by fructose-bisphosphate aldolase, class II: fbaA.
* D-Erythrose 4-phosphate + D-Fructose 6-phosphate <=> Sedoheptulose 7-phosphate + D-Glyceraldehyde 3-phosphate. Sedoheptulose 7-phosphate + D-Glyceraldehyde 3-phosphate <=> D-Erythrose 4-phosphate + D-Fructose 6-phosphate (R08575, EC 2.2.1.2). Catalysed by transaldolase: tal (P6897_06315).
* 7,8-Dihydroneopterin <=> 6-(Hydroxymethyl)-7,8-dihydropterin. 7,8-Dihydroneopterin <=> Glycolaldehyde + 6-(Hydroxymethyl)-7,8-dihydropterin (R03504, EC 4.1.2.25). Catalysed by 7,8-dihydroneopterin aldolase/epimerase/oxygenase: folB (P6897_01750).
* 6-(Hydroxymethyl)-7,8-dihydropterin <=> 6-Hydroxymethyl-7,8-dihydropterin diphosphate. ATP + 6-(Hydroxymethyl)-7,8-dihydropterin <=> AMP + 6-Hydroxymethyl-7,8-dihydropterin diphosphate (R03503, EC 2.7.6.3). Catalysed by 2-amino-4-hydroxy-6-hydroxymethyldihydropteridine diphosphokinase: folK (P6897_01755).
* 6-(Hydroxymethyl)-7,8-dihydropterin <=> Dihydropteroate. 6-(Hydroxymethyl)-7,8-dihydropterin + 4-Aminobenzoate <=> Dihydropteroate + H2O (R03066, EC 2.5.1.15). Catalysed by dihydropteroate synthase: folP (P6897_01745).
* 6-Hydroxymethyl-7,8-dihydropterin diphosphate <=> Dihydropteroate. 6-Hydroxymethyl-7,8-dihydropterin diphosphate + 4-Aminobenzoate <=> Diphosphate + Dihydropteroate (R03067, EC 2.5.1.15). Catalysed by dihydropteroate synthase: folP.
* L-Methionine <=> S-Adenosyl-L-methionine. Orthophosphate + Diphosphate + S-Adenosyl-L-methionine <=> ATP + L-Methionine + H2O (R00177, EC 2.5.1.6). Catalysed by S-adenosylmethionine synthetase: metK (P6897_08685).
* (R)-Mevalonate <=> (R)-5-Phosphomevalonate. ATP + (R)-Mevalonate <=> ADP + (R)-5-Phosphomevalonate (R02245, EC 2.7.1.36). Catalysed by mevalonate kinase: mvk (P6897_08735).
* Pyruvate <=> (S)-2-Acetolactate. (S)-2-Acetolactate + CO2 <=> 2 Pyruvate (R00226, EC 2.2.1.6). Catalysed by acetolactate synthase I/III small subunit: ilvN.
* (S)-2-Acetolactate <=> 3-Hydroxy-3-methyl-2-oxobutanoic acid (R05071, EC 1.1.1.86). Catalysed by ketol-acid reductoisomerase: ilvC.
* 3-Hydroxy-3-methyl-2-oxobutanoic acid => (R)-2,3-Dihydroxy-3-methylbutanoate. (R)-2,3-Dihydroxy-3-methylbutanoate + NADP+ <=> 3-Hydroxy-3-methyl-2-oxobutanoic acid + NADPH + H+ (R04440, EC 1.1.1.86). Catalysed by ketol-acid reductoisomerase: ilvC.

Name of this pathway: Metabolic pathways - Microbacterium sp. BDGP8
KEGG pathway mibd01100
Class: Pathway map
